One subsystem of Result_M_barkeri_iMG746 (ankueken/SCC), a genome-scale metabolic model of an organism or community that the file does not name: 13 reactions and 12 genes.

- chorismate => Prephenate in the cytosol. chorismate mutase (EC 5.4.99.5), encoded by Mbar_A3126.
- Nicotinamide-adenine-dinucleotide + Prephenate => 3-4-Hydroxyphenyl-pyruvate + CO2 + Nicotinamide-adenine-dinucleotide-reduced in the cytosol. prephenate dehydrogenase (EC 1.3.1.12), encoded by Mbar_A0924.
- L-Aspartate-4-semialdehyde + H + Nicotinamide-adenine-dinucleotide-reduced => L-Homoserine + Nicotinamide-adenine-dinucleotide in the cytosol. L-Homoserine:NAD+ oxidoreductase, encoded by Mbar_A1898.
- L-Homoserine + Nicotinamide-adenine-dinucleotide => L-Aspartate-4-semialdehyde + H + Nicotinamide-adenine-dinucleotide-reduced in the cytosol. L-Homoserine:NAD+ oxidoreductase, encoded by Mbar_A1898.
- O-Acetyl-L-serine + Reduced-thioredoxin + Thiosulfate => Acetate + L-Cysteine + H + Sulfite + Oxidized-thioredoxin in the cytosol. O3-Acetyl-L-serine acetate-lyase (adding hydrogen sulfide), encoded by Mbar_A2422 or Mbar_A2427.
- N-Acetyl-L-glutamate + ATP => N-Acetyl-L-glutamyl-5-phosphate + ADP in the cytosol. acetylglutamate kinase (EC 2.7.2.8), encoded by Mbar_A1181.
- N-Acetyl-L-glutamyl-5-phosphate + H + Nicotinamide-adenine-dinucleotide-phosphate-reduced => N-Acetyl-L-glutamate-5-semialdehyde + Nicotinamide-adenine-dinucleotide-phosphate + Phosphate in the cytosol. N acetyl g glutamyl phosphate reductase (EC 1.2.1.38), encoded by Mbar_A2001.
- N-Acetyl-L-glutamate-5-semialdehyde + L-Glutamate => N2-Acetyl-L-ornithine + 2-Oxoglutarate in the cytosol. acetylornithine transaminase (EC 2.6.1.11), encoded by Mbar_A0871 or Mbar_A2386 or Mbar_A3279.
- N2-Acetyl-L-ornithine + 2-Oxoglutarate => N-Acetyl-L-glutamate-5-semialdehyde + L-Glutamate in the cytosol. acetylornithine transaminase (EC 2.6.1.11), encoded by Mbar_A0871 or Mbar_A2386 or Mbar_A3279.
- N-Acetyl-L-glutamate-5-semialdehyde + Nicotinamide-adenine-dinucleotide-phosphate + Phosphate => N-Acetyl-L-glutamyl-5-phosphate + H + Nicotinamide-adenine-dinucleotide-phosphate-reduced in the cytosol. N acetyl g glutamyl phosphate reductase (EC 1.2.1.38), encoded by Mbar_A2001.
- ATP + L-Glutamate => ADP + L-Glutamate-5-phosphate in the cytosol. glutamate 5 kinase (EC 2.7.2.11), encoded by Mbar_A0481.
- N2-Acetyl-L-ornithine + L-Glutamate => N-Acetyl-L-glutamate + Ornithine in the cytosol. ornithine transacetylase (EC 2.3.1.35), encoded by Mbar_A2003.
- N-Acetyl-L-glutamate + Ornithine => N2-Acetyl-L-ornithine + L-Glutamate in the cytosol. ornithine transacetylase (EC 2.3.1.35), encoded by Mbar_A2003.

Genes: Mbar_A1181, Mbar_A0871, Mbar_A2386, Mbar_A3279, Mbar_A2001, Mbar_A3126, Mbar_A0481, Mbar_A2003, Mbar_A0924, Mbar_A1898, Mbar_A2422, Mbar_A2427

Subsystem: Amino Acid Metabolism